One subsystem of AOryzifermentans (Anna-cell/mimeco), a genome-scale metabolic model of an organism or community that the file does not name: 31 reactions and 4 genes.

1. L-Cysteine hydrogen-sulfide-lyase (deaminating; pyruvate-forming), EC 4.4.1.13, 4.4.1.6, 4.4.1.8
   H2O + L-Cysteine => H+ + NH3 + Pyruvate + H2S  (cytosol)
   Genes: WP_035351405.1 or WP_089179308.1

2. L-Cystine L-Cysteine-lyase (deaminating), EC 4.4.1.13, 4.4.1.6, 4.4.1.8
   H2O + L-Cystine <=> NH3 + Pyruvate + Thiocysteine  (cytosol)
   Genes: WP_035351405.1 or WP_089179308.1

3. Cystathionine L-homocysteine-lyase (deaminating), EC 4.4.1.13, 4.4.1.6, 4.4.1.8
   H2O + Cystathionine => NH3 + Pyruvate + Homocysteine  (cytosol)
   Genes: WP_035351405.1 or WP_089179308.1

4. Selenocystathionine L-homocysteine-lyase (deaminating), EC 4.4.1.13, 4.4.1.6, 4.4.1.8
   H2O + Selenocystathionine => NH3 + Pyruvate + Selenohomocysteine  (cytosol)
   Genes: WP_035351405.1 or WP_089179308.1

5. S-(2,2-dichloro-1-hydroxy)ethyl-glutathione 2,2-dichloroacetaldehyde-lyase (glutathione-forming), EC 2.5.1.18
   S-(2,2-Dichloro-1-hydroxy)ethyl glutathione => GSH + 2,2-Dichloroacetaldehyde  (cytosol)
   Genes: WP_063354159.1

6. glutathione gamma-glutamylaminopeptidase, EC 3.4.19.13
   H2O + GSH => L-Glutamate + Cys-Gly  (cytosol)
   Genes: WP_089178454.1

7. (1R)-hydroxy-(2R)-glutathionyl-1,2-dihydronaphthalene glutathione-lyase (epoxide-forming), EC 2.5.1.18
   GSH + (1R,2S)-Naphthalene epoxide <=> (1R)-Hydroxy-(2R)-glutathionyl-1,2-dihydronaphthalene  (cytosol)
   Genes: WP_063354159.1

8. (1R)-glutathionyl-(2R)-hydroxy-1,2-dihydronaphthalene glutathione-lyase (epoxide-forming), EC 2.5.1.18
   GSH + (1S,2R)-Naphthalene epoxide <=> (1R)-Glutathionyl-(2R)-hydroxy-1,2-dihydronaphthalene  (cytosol)
   Genes: WP_063354159.1

9. (1S)-hydroxy-(2S)-glutathionyl-1,2-dihydronaphthalene glutathione-lyase (epoxide-forming), EC 2.5.1.18
   GSH + (1S,2R)-Naphthalene epoxide <=> (1S)-Hydroxy-(2S)-glutathionyl-1,2-dihydronaphthalene  (cytosol)
   Genes: WP_063354159.1

10. 1-nitro-7-hydroxy-8-glutathionyl-7,8-dihydronaphthalene glutathione-lyase (epoxide-forming), EC 2.5.1.18
   GSH + 1-Nitronaphthalene-7,8-oxide <=> 1-Nitro-7-hydroxy-8-glutathionyl-7,8-dihydronaphthalene  (cytosol)
   Genes: WP_063354159.1

11. 1-nitro-7-glutathionyl-8-hydroxy-7,8-dihydronaphthalene glutathione-lyase (epoxide-forming), EC 2.5.1.18
   GSH + 1-Nitronaphthalene-7,8-oxide <=> 1-Nitro-7-glutathionyl-8-hydroxy-7,8-dihydronaphthalene  (cytosol)
   Genes: WP_063354159.1

12. 1-nitro-5-hydroxy-6-glutathionyl-5,6-dihydronaphthalene glutathione-lyase (epoxide-forming), EC 2.5.1.18
   GSH + 1-Nitronaphthalene-5,6-oxide <=> 1-Nitro-5-hydroxy-6-glutathionyl-5,6-dihydronaphthalene  (cytosol)
   Genes: WP_063354159.1

13. 1-nitro-5-glutathionyl-6-hydroxy-5,6-dihydronaphthalene glutathione-lyase (epoxide-forming), EC 2.5.1.18
   GSH + 1-Nitronaphthalene-5,6-oxide <=> 1-Nitro-5-glutathionyl-6-hydroxy-5,6-dihydronaphthalene  (cytosol)
   Genes: WP_063354159.1

14. 3,4-dihydro-3-hydroxy-4-S-glutathionyl bromobenzene glutathione-lyase (epoxide-forming), EC 2.5.1.18
   GSH + Bromobenzene-3,4-oxide <=> 3,4-Dihydro-3-hydroxy-4-S-glutathionyl bromobenzene  (cytosol)
   Genes: WP_063354159.1

15. 2,3-dihydro-2-S-glutathionyl-3-hydroxy bromobenzene glutathione-lyase (epoxide-forming), EC 2.5.1.18
   GSH + Bromobenzene-2,3-oxide <=> 2,3-Dihydro-2-S-glutathionyl-3-hydroxy bromobenzene  (cytosol)
   Genes: WP_063354159.1

16. 4,5-dihydro-4-hydroxy-5-S-glutathionyl-benzo[a]pyrene glutathione-lyase (epoxide-forming), EC 2.5.1.18
   GSH + Benzo[a]pyrene-4,5-oxide <=> 4,5-Dihydro-4-hydroxy-5-S-glutathionyl-benzo[a]pyrene  (cytosol)
   Genes: WP_063354159.1

17. 7,8-dihydro-7-hydroxy-8-S-glutathionyl-benzo[a]pyrene hydrolase, EC 2.5.1.18
   GSH + Benzo[a]pyrene-7,8-diol <=> H2O + 7,8-Dihydro-7-hydroxy-8-S-glutathionyl-benzo[a]pyrene  (cytosol)
   Genes: WP_063354159.1

18. 7,8-dihydro-7-hydroxy-8-S-glutathionyl-benzo[a]pyrene hydrolase, EC 2.5.1.18
   GSH + Benzo[a]pyrene-cis-7,8-dihydrodiol <=> H2O + 7,8-Dihydro-7-hydroxy-8-S-glutathionyl-benzo[a]pyrene  (cytosol)
   Genes: WP_063354159.1

19. 1,1-dichloroethylene-epoxide:glutathione S-(chloroepoxyethyl)transferase [2-(S-glutathionyl)acetyl-chloride-forming], EC 2.5.1.18
   GSH + 2,2-Dichlorooxirane <=> H+ + Cl- + 2-(S-Glutathionyl)acetyl chloride  (cytosol)
   Genes: WP_063354159.1

20. chloroacetyl-chloride:glutathione S-chloroacetyltransferase, EC 2.5.1.18
   GSH + Chloroacetyl chloride <=> H+ + Cl- + S-(2-Chloroacetyl)glutathione  (cytosol)
   Genes: WP_063354159.1

21. trichloroethene:glutathione S-(1,2-dichlorovinyl)transferase, EC 2.5.1.18
   GSH + TCE <=> H+ + Cl- + DCVG  (cytosol)
   Genes: WP_063354159.1

22. 2-(S-glutathionyl)acetyl-chloride:glutathione 2-(S-glutathionyl)acetyltransferase, EC 2.5.1.18
   GSH + 2-(S-Glutathionyl)acetyl chloride <=> H+ + Cl- + 2-(S-Glutathionyl)acetyl glutathione  (cytosol)
   Genes: WP_063354159.1

23. 1,2-dibromoethane:glutathione ethylenetransferase (episulfonium-forming), EC 2.5.1.18
   GSH + 1,2-Dibromoethane <=> H+ + 2 HBr + Glutathione episulfonium ion  (cytosol)
   Genes: WP_063354159.1

24. 2-bromoacetaldehyde:glutathione S-(formylmethyl)transferase, EC 2.5.1.18
   GSH + 2-Bromoacetaldehyde <=> H+ + HBr + S-(Formylmethyl)glutathione  (cytosol)
   Genes: WP_063354159.1

25. RX:glutathione R-transferase, EC 2.5.1.18
   GSH + RX <=> H+ + HX + R-S-Glutathione  (cytosol)
   Genes: WP_063354159.1

26. R-nitrile:glutathione R-transferase, EC 2.5.1.18
   GSH + R-CN <=> H+ + R-S-Glutathione + HCN  (cytosol)
   Genes: WP_063354159.1

27. 4-glutathionyl cyclophosphamide hydrolase, EC 2.5.1.18
   GSH + Aldophosphamide => H2O + 4-Glutathionyl cyclophosphamide  (cytosol)
   Genes: WP_063354159.1

28. glutathione-S-transferase, EC 2.5.1.18
   GSH + 2,3-Epoxyaflatoxin B1 <=> Aflatoxin B1exo-8,9-epoxide-GSH  (cytosol)
   Genes: WP_063354159.1

29. S-Alkyl-L-cysteine alkylthiol-lyase (deaminating), EC 4.4.1.13, 4.4.1.6, 4.4.1.8
   H2O + H+ + S-Alkyl-L-cysteine => NH3 + Pyruvate + Alkyl thiol  (cytosol)
   Genes: WP_035351405.1 or WP_089179308.1

30. RS-CH2-CH(NH3+)COO- thiol-lyase (deaminating), EC 4.4.1.13, 4.4.1.6, 4.4.1.8
   H2O + H+ + S-Aryl-L-cysteine => NH3 + Pyruvate + RSH  (cytosol)
   Genes: WP_035351405.1 or WP_089179308.1

31. L-cystathionine L-homocysteine-lyase (deaminating; pyruvate-forming), EC 4.4.1.13, 4.4.1.6, 4.4.1.8
   H2O + (2R)-2-azaniumyl-4-{[(2R)-2-azaniumyl-2-carboxylatoethyl]sulfanyl}butanoate => NH3 + Pyruvate + Homocysteine  (cytosol)
   Genes: WP_035351405.1 or WP_089179308.1

Subsystem: glutathione-mediated detoxification I